Fatty acid oxidation in Homo sapiens (part 3 of 3)
Subsystem of blankName (saracardoso/Metabolic_Models), a genome-scale metabolic model of Homo sapiens. It holds 455 reactions and 65 genes.

307. RE3121R, EC 6.2.1.24
   H+ + NADPH + 3-oxo-docosa-7,10,13,16,19-all-cis-pentaenoyl-CoA <-> NADP+ + 3(S)-hydroxy-docosa-7,10,13,16,19-all-cis-pentaenoyl-CoA  (endoplasmic reticulum)
   Genes: ELOVL1
   Evidence: PMID 10970790

308. RE3122R, EC 1.2.1.48
   3(S)-hydroxy-docosa-7,10,13,16,19-all-cis-pentaenoyl-CoA <-> H2O + 2-trans-7,10,13,16,19-all-cis-docosahexaenoyl-CoA  (endoplasmic reticulum)
   Genes: ELOVL1
   Evidence: PMID 10970790

309. RE3119R, EC 1.14.11.18
   H+ + NADPH + 2-trans-7,10,13,16,19-all-cis-docosahexaenoyl-CoA <-> (7Z,10Z,13Z,16Z,19Z)-docosapentaenoyl-CoA + NADP+  (endoplasmic reticulum)
   Genes: ELOVL1
   Evidence: PMID 10970790

310. RE3147C
   (4Z,7Z,10Z,13Z,16Z,19Z)-docosahexaenoyl-CoA + 3 H+ + NADPH <-> (7Z,10Z,13Z,16Z)-docosatetraenoyl-CoA + NADP+  (cytosol)
   Evidence: PMID 10970790

311. RE3148C
   (7Z,10Z,13Z,16Z)-docosatetraenoyl-CoA + malonyl-CoA -> 3-oxo-tetracosa-9,12,15,18,21-all-cis-pentaenoyl-CoA + CO2 + CoA + H+  (cytosol)
   Genes: ELOVL5 or ELOVL4 or ELOVL6 or ELOVL2
   Evidence: PMID 10970790 Closed in the default model.

312. RE3147R
   (4Z,7Z,10Z,13Z,16Z,19Z)-docosahexaenoyl-CoA + 3 H+ + NADPH <-> (7Z,10Z,13Z,16Z)-docosatetraenoyl-CoA + NADP+  (endoplasmic reticulum)
   Genes: ELOVL1
   Evidence: PMID 10970790

313. RE3161R
   H+ + linoleoyl-CoA + malonyl-CoA -> CO2 + CoA + 3-oxoeicosa-cis,cis-11,14-dienoyl-CoA  (endoplasmic reticulum)
   Genes: ELOVL5 or ELOVL1 or ELOVL6 or ELOVL2
   Evidence: PMID 10970790

314. RE3162R
   H+ + NADPH + 3-oxoeicosa-cis,cis-11,14-dienoyl-CoA <-> NADP+ + (3S)-hydroxy-eicosa-cis,cis-11,14-dienoyl-CoA  (endoplasmic reticulum)
   Genes: ELOVL1
   Evidence: PMID 10970790

315. RE3163R
   (3S)-hydroxy-eicosa-cis,cis-11,14-dienoyl-CoA <-> H2O + trans,cis,cis-2,11,14-eicosatrienoyl-CoA  (endoplasmic reticulum)
   Genes: ELOVL1
   Evidence: PMID 10970790

316. RE3164R
   H+ + NADPH + trans,cis,cis-2,11,14-eicosatrienoyl-CoA <-> (11Z,14Z)-eicosadienoyl-CoA + NADP+  (endoplasmic reticulum)
   Genes: ELOVL1
   Evidence: PMID 10970790

317. RE3165R
   dihomo-gamma-linolenoyl-CoA + H+ + malonyl-CoA -> CO2 + CoA + 3-oxo-docosa-cis,cis,cis-10,13,16-trienoyl-CoA  (endoplasmic reticulum)
   Genes: ELOVL5 or ELOVL1 or ELOVL6 or ELOVL2
   Evidence: PMID 10970790

318. RE3166R, EC 6.2.1.3
   H+ + NADPH + 3-oxo-docosa-cis,cis,cis-10,13,16-trienoyl-CoA <-> NADP+ + 3(S)-hydroxy-10,13,16-all-cis-docosatrienoyl-CoA  (endoplasmic reticulum)
   Genes: ELOVL1
   Evidence: PMID 10970790

319. RE3167R, EC 1.3.1.70
   3(S)-hydroxy-10,13,16-all-cis-docosatrienoyl-CoA <-> H2O + trans,cis,cis,cis-2,10,13,16-docosatetraenoyl-CoA  (endoplasmic reticulum)
   Genes: ELOVL1
   Evidence: PMID 10970790

320. RE3168R, EC 2.3.1.16
   H+ + NADPH + trans,cis,cis,cis-2,10,13,16-docosatetraenoyl-CoA <-> 10,13,16-docosatrienoyl-CoA + NADP+  (endoplasmic reticulum)
   Genes: ELOVL1
   Evidence: PMID 10970790

321. Transport of 2-Methylcrotonoyl Coenzyme A into Cytosol
   tiglyl-CoA [mitochondria] <-> tiglyl-CoA [cytosol]
   Genes: DBI
   Evidence: PMID 20511713, 11859412, 16908521, 8001684

322. Transport of (R)-3-Hydroxybutanoyl Coenzyme A into Cytosol
   (R)-3-hydroxybutanoyl-CoA [mitochondria] <-> (R)-3-hydroxybutanoyl-CoA [cytosol]
   Genes: DBI
   Evidence: PMID 20511713, 11859412, 16908521, 8001684

323. Transport of Decenoyl Carnitine into Extra Cellular Space
   Decenoyl Carnitine [cytosol] -> Decenoyl Carnitine [extracellular]
   Evidence: PMID 19720082 Closed in the default model.

324. Transport of Butyryl Carnitine into the Extra Cellular Space, EC 1.1.1.62
   O-butanoylcarnitine [cytosol] -> O-butanoylcarnitine [extracellular]
   Evidence: PMID 19720082 Closed in the default model.

325. Transport of Octenoyl Carnitine into the Extra Cellular Space
   Octenoyl Carnitine [cytosol] -> Octenoyl Carnitine [extracellular]
   Evidence: PMID 12828998 Closed in the default model.

326. Transport of Octanoyl Carnitine into the Extra Cellular Space
   L-octanoylcarnitine [cytosol] -> L-octanoylcarnitine [extracellular]
   Evidence: PMID 19720082 Closed in the default model.

327. Transport of Decanoate (N-C10:0) into the E.R. by Diffusion
   decanoic acid [cytosol] -> decanoic acid [endoplasmic reticulum]
   Evidence: PMID 20086080, 16829065, 19801636, 10446294 Closed in the default model.

328. Fatty Acid Omega Oxidation (Mc10->W-Ohmc10), Endoplasmatic Reticulum
   H+ + NADPH + O2 + decanoic acid -> H2O + NADP+ + W-Hydroxydecanoicacid  (endoplasmic reticulum)
   Genes: CYP4F2 and CYP4F3 Closed in the default model.

329. Transport of W-Hydroxydecanoic Acid by Diffusion
   W-Hydroxydecanoicacid [endoplasmic reticulum] -> W-Hydroxydecanoicacid [cytosol]
   Evidence: PMID 10331655, 11478366 Closed in the default model.

330. Fatty Acid Omega Oxidation (W-Ohmc10->Dc10)
   H2O + 2 NAD+ + W-Hydroxydecanoicacid -> 3 H+ + 2 NADH + Sebacicacid  (cytosol)
   Genes: ALDH3A2 and ADH5 Closed in the default model.

331. Activation of Sebacic Acidd
   ATP + CoA + Sebacicacid -> AMP + PPi + Sebacoyl Coenzyme A  (cytosol)
   Evidence: PMID 16103133 Closed in the default model.

332. Transport of Sebacic Acid into Cytosol (Diffusion)
   Sebacicacid [peroxisome] <-> Sebacicacid [cytosol]
   Evidence: PMID 20086080, 16829065, 19801636, 10446294

333. Transport of Dodecenoyl Carnitine into Extra Cellular Space
   Dodecenoyl Carnitine [cytosol] -> Dodecenoyl Carnitine [extracellular]
   Evidence: PMID 20026021 Closed in the default model.

334. Transport of Decadienoyl Carnitine into the Extra Cellular Space
   Decadienoyl Carnitine [cytosol] -> Decadienoyl Carnitine [extracellular]
   Evidence: PMID 21215187 Closed in the default model.

335. Absorption Or Uptake of 13-Docosenoic Acid into Cells
   ATP [cytosol] + cis-erucic acid [extracellular] + CoA [cytosol] -> AMP [cytosol] + PPi [cytosol] + 13-Docosenoyl Coenzyme A [cytosol]
   Genes: SLC27A5 or SLC27A6 or SLC27A1 or SLC27A2 or SLC27A3 or SLC27A4
   Evidence: PMID 16868315, 17901542, 16357361, 17495600 Closed in the default model.

336. Transport of Docosanoic Acid by Diffusion
   behenic acid [cytosol] -> behenic acid [endoplasmic reticulum]
   Evidence: PMID 10331655, 11478365 Closed in the default model.

337. Fatty Acid Omega Oxidation by Hydroxylases (C22->C22Dc), Endoplasmatic Reticulum
   behenic acid + 2 H+ + 3 NADPH + 3 O2 -> 4 H2O + 3 NADP+ + Docosanedioicacid  (endoplasmic reticulum)
   Genes: CYP4F2 and CYP4F3
   Evidence: PMID 15716582, 19783438 Closed in the default model.

338. Transport of Docosanedioic Acid by Diffusion
   Docosanedioicacid [endoplasmic reticulum] -> Docosanedioicacid [cytosol]
   Evidence: PMID 10331655, 11478366 Closed in the default model.

339. Excretion of Docosanedioic Acid
   Docosanedioicacid [cytosol] -> Docosanedioicacid [extracellular]
   Evidence: PMID 15716582 Closed in the default model.

340. Fatty Acid Omega Oxidation (C22->W-Ohc22), Endoplasmatic Reticulum
   behenic acid + NADPH + O2 -> H2O + NADP+ + W-Hydroxydocosanoicacid  (endoplasmic reticulum)
   Genes: CYP4F2 and CYP4F3
   Evidence: PMID 15716582, 19783438 Closed in the default model.

341. Transport of W-Hydroxydocosanoic Acid by Diffusion
   W-Hydroxydocosanoicacid [endoplasmic reticulum] -> W-Hydroxydocosanoicacid [cytosol]
   Evidence: PMID 10331655, 11478366 Closed in the default model.

342. Fatty Acid Omega Oxidation (W-Ohc22->C22Dc)
   H2O + 2 NAD+ + W-Hydroxydocosanoicacid -> 2 H+ + 2 NADH + Docosanedioicacid  (cytosol)
   Genes: ALDH3A2 and ADH5
   Evidence: PMID 15716582 Closed in the default model.

343. Fatty Acid Beta Oxidation (C10:1->C8:0), Peroxisomal
   (2E)-decenoyl-CoA + CoA + H2O + NAD+ -> acetyl-CoA + H+ + NADH + octanoyl-CoA  (peroxisome)
   Genes: ACAA1 and EHHADH and HSD17B4
   Evidence: PMID 20558530

344. Fatty Acid Beta Xoidation (C12:1->C10), Peroxisomal
   (2E)-dodecenoyl-CoA + CoA + H2O + NAD+ -> acetyl-CoA + decanoyl-CoA + H+ + NADH  (peroxisome)
   Genes: ACAA1 and EHHADH and HSD17B4
   Evidence: PMID 10709653, 11296696, 11330072, 16766224

345. Fatty Acid Alpha Oxidation (2-Hydroxyphytanoyl Coenzyme A) (NADP), Peroxisomal
   2-hydroxyphytanoyl-CoA + H2O + NADP+ -> formyl-CoA + 2 H+ + NADPH + pristanic acid  (peroxisome)
   Genes: ALDH3A2 and HACL1
   Evidence: PMID 11356164, 8144536

346. Fatty Acid Alpha Oxidation (2-Hydroxyphytanoyl Coenzyme A) (NAD), Peroxisomal
   2-hydroxyphytanoyl-CoA + H2O + NAD+ -> formyl-CoA + 2 H+ + NADH + pristanic acid  (peroxisome)
   Genes: ALDH3A2 and HACL1
   Evidence: PMID 11591435 Closed in the default model.

347. Fatty Acid Omega Oxidation (C16->W-Ohc16), Endoplasmatic Reticulum
   H+ + NADPH + O2 + palmitate -> H2O + NADP+ + 16-hydroxyhexadecanoic acid  (endoplasmic reticulum)
   Genes: CYP4F2 and CYP4F3
   Evidence: PMID 4703570, 9827430, 15060085 Closed in the default model.

348. Transport of W-Hydroxypalmitic Acid by Diffusion
   16-hydroxyhexadecanoic acid [endoplasmic reticulum] -> 16-hydroxyhexadecanoic acid [cytosol]
   Evidence: PMID 10331655, 11478366 Closed in the default model.

349. Fatty Acid Omega Oxidation (W-Ohc16->C16Dc)
   16-hydroxyhexadecanoic acid + H2O + 2 NAD+ -> 3 H+ + 2 NADH + Hexadecanediocacid  (cytosol)
   Genes: ALDH3A2 and ADH5
   Evidence: PMID 15060085, 4062873 Closed in the default model.

350. Transport of Hexadecanedioc Acid by Diffusion
   Hexadecanediocacid [cytosol] <-> Hexadecanediocacid [endoplasmic reticulum]
   Evidence: PMID 10331655, 11478366

351. Fatty Acid Activation (C16Dc), Endoplasmatic Reticulum
   ATP + CoA + Hexadecanediocacid -> AMP + PPi + Hexadecanedioyl Coenzyme A  (endoplasmic reticulum)
   Genes: ACSL5
   Evidence: PMID 15060085, 4062873

352. Transport of Hexadecanedioyl Coa
   Hexadecanedioyl Coenzyme A [endoplasmic reticulum] <-> Hexadecanedioyl Coenzyme A [cytosol]
   Genes: DBI
   Evidence: PMID 20511713, 11859412, 16908521, 8001684

353. Transport of Hexadecanedioyl Coa
   Hexadecanedioyl Coenzyme A [endoplasmic reticulum] -> Hexadecanedioyl Coenzyme A [peroxisome]
   Genes: DBI
   Evidence: PMID 20511713, 11859412, 16908521, 8001684

354. Fatty Acid Beta Oxidation (C16Dc->C14Dc), Peroxisomal
   CoA + H2O + NAD+ + O2 + Hexadecanedioyl Coenzyme A -> acetyl-CoA + H+ + H2O2 + NADH + Tetradecanedioyl Coenzyme A  (peroxisome)
   Genes: ACAA1 and EHHADH and HSD17B4 and ACOX1
   Evidence: PMID 15060085, 9827430

355. Fatty Acid Beta Oxidation (C14Dc->C12Dc), Peroxisomal
   CoA + H2O + NAD+ + O2 + Tetradecanedioyl Coenzyme A -> acetyl-CoA + H+ + H2O2 + NADH + Dodecanedioyl Coenzyme A  (peroxisome)
   Genes: ACAA1 and EHHADH and HSD17B4 and ACOX1
   Evidence: PMID 15060085, 9827430, 12651823

356. Thioesterification of Dodecanedioyl Coenzyme A for Release into Cytosol
   H2O + Dodecanedioyl Coenzyme A -> CoA + H+ + Dodecanedioic Acid  (peroxisome)
   Genes: ACOT8
   Evidence: PMID 15007068, 18538142, 16141203

357. Transport of Dodecanedioic Acid by Diffusion
   Dodecanedioic Acid [peroxisome] <-> Dodecanedioic Acid [cytosol]
   Evidence: PMID 20086080, 16829065, 19801636, 10446294

358. Activation of Dodecanedioic Acid
   ATP + CoA + Dodecanedioic Acid -> AMP + PPi + Dodecanedioyl Coenzyme A  (cytosol)
   Evidence: PMID 16103133 Closed in the default model.

359. Fatty Acid Beta Oxidation (C12Dc->C10Dc), Peroxisomal
   CoA + H2O + NAD+ + O2 + Dodecanedioyl Coenzyme A -> acetyl-CoA + H+ + H2O2 + NADH + Sebacoyl Coenzyme A  (peroxisome)
   Genes: ACAA1 and EHHADH and HSD17B4 and ACOX1
   Evidence: PMID 15060085, 9827430, 20543534

360. Fatty Acid Beta Oxidation (C10Dc->C8Dc)
   CoA + H2O + NAD+ + O2 + Sebacoyl Coenzyme A -> acetyl-CoA + H+ + H2O2 + NADH + Suberyl Coenzyme A  (peroxisome)
   Genes: ACAA1 and EHHADH and HSD17B4 and ACOX1
   Evidence: PMID 15060085, 9827430

361. Fatty Acid Beta Oxidation (C8Dc->C6Dc), Peroxisomal
   CoA + H2O + NAD+ + O2 + Suberyl Coenzyme A -> acetyl-CoA + H+ + H2O2 + NADH + Adipoyl Coenzyme A  (peroxisome)
   Genes: ACAA1 and EHHADH and HSD17B4 and ACOX1
   Evidence: PMID 15060085, 9827430

362. Production of Adipoyl Carnitine
   L-carnitine + Adipoyl Coenzyme A <-> CoA + Adipoyl Carnitine  (peroxisome)
   Genes: CROT
   Evidence: PMID 15060085, 18264800, 20560540

363. Thioesterification of Adipoyl Coenzyme A for Release into Cytosol
   H2O + Adipoyl Coenzyme A -> CoA + H+ + Adipic Acid  (peroxisome)
   Genes: ACOT8
   Evidence: PMID 15007068, 18538142, 16141203

364. Transport into Cytosol (Diffusion)
   Adipic Acid [peroxisome] <-> Adipic Acid [cytosol]
   Evidence: PMID 20086080, 16829065, 19801636, 10446294

365. Activation of Adipic Acid for Formation of Adipoyl Carnitine
   ATP + CoA + Adipic Acid -> AMP + PPi + Adipoyl Coenzyme A  (cytosol)
   Evidence: PMID 16103133 Closed in the default model.

366. Fatty Acid Beta Oxidation (C6Dc->C4Dc), Peroxisomal
   CoA + H2O + NAD+ + O2 + Adipoyl Coenzyme A -> acetyl-CoA + H+ + H2O2 + NADH + succinyl-CoA  (peroxisome)
   Genes: ACAA1 and EHHADH and HSD17B4 and ACOX1
   Evidence: PMID 15060085, 9827430

367. Production of Succinyl Carnitine
   L-carnitine + succinyl-CoA -> CoA + Succinyl Carnitine  (peroxisome)
   Genes: CROT
   Evidence: PMID 15060085, 18264800, 20560540 Closed in the default model.

368. Transport of Succinyl Carnitine into Cytosol
   Succinyl Carnitine [peroxisome] -> Succinyl Carnitine [cytosol]
   Genes: SLC25A20
   Evidence: PMID 18264800 Closed in the default model.

369. Thioesterification of Succinyl Coenzyme A for Release into Cytosol
   H2O + succinyl-CoA -> CoA + H+ + succinate  (peroxisome)
   Genes: ACOT8 or ACOT4
   Evidence: PMID 15007068, 18538142, 16141203

370. Formation of 3-Hydroxy-Adipoyl Coa, EC 1.3.3.6, 4.2.1.17
   H2O + O2 + Adipoyl Coenzyme A -> H2O2 + 3-Hydroxy-Adipoyl Coenzyme A  (peroxisome)
   Genes: (EHHADH and ACOX1) or (ECH1 and ACOX1)
   Evidence: PMID 2739576 Closed in the default model.

371. Formation of 3-Hydroxy-Adipate
   H2O + 3-Hydroxy-Adipoyl Coenzyme A -> CoA + H+ + 3-Hydroxy-Adipate  (peroxisome)
   Evidence: PMID 2739576 Closed in the default model.

372. Thioesterification of Suberyl Coenzyme A for Release into Cytosol
   H2O + Suberyl Coenzyme A -> CoA + H+ + Suberic Acid  (peroxisome)
   Genes: ACOT8
   Evidence: PMID 15007068, 18538142, 16141203

373. Transport of Suberic Acid into Cytosol (Diffusion)
   Suberic Acid [peroxisome] <-> Suberic Acid [cytosol]
   Evidence: PMID 20086080, 16829065, 19801636, 10446294

374. Activation of Suberic Acid for Formation of Suberyl Carnitine
   ATP + CoA + Suberic Acid -> AMP + PPi + Suberyl Coenzyme A  (cytosol)
   Evidence: PMID 16103133 Closed in the default model.

375. Production of Suberyl Carnitine
   L-carnitine + Suberyl Coenzyme A <-> CoA + Suberyl Carnitine  (peroxisome)
   Genes: CROT
   Evidence: PMID 15060085, 18264800, 20560540

376. Formation of 3-Hydoxy-Suberyl Coa, EC 1.3.3.6, 4.2.1.17
   H2O + O2 + Suberyl Coenzyme A -> H2O2 + 3-Hydoxy-Suberyl Coenzyme A  (peroxisome)
   Genes: (EHHADH and ACOX1) or (ECH1 and ACOX1) Closed in the default model.

377. Formation of 3-Hydoxy-Suberic Acid
   H2O + 3-Hydoxy-Suberyl Coenzyme A -> CoA + H+ + 3-Hydoxy-Suberic Acid  (peroxisome) Closed in the default model.

378. Production of Sebacoyl Carnitine
   L-carnitine + Sebacoyl Coenzyme A <-> CoA + Sebacoyl Carnitine  (peroxisome)
   Genes: CROT
   Evidence: PMID 15060085, 18264800, 20560540

379. Thioesterification of Sebacoylcoa for Release into Cytosol
   H2O + Sebacoyl Coenzyme A -> CoA + H+ + Sebacicacid  (peroxisome)
   Genes: ACOT8
   Evidence: PMID 15007068, 18538142, 16141203

380. Formation of 3-Hydroxy-Sebacoyl Coa, EC 1.3.3.6, 4.2.1.17
   H2O + O2 + Sebacoyl Coenzyme A -> H2O2 + 3-Hydroxy-Sebacoyl Coenzyme A  (peroxisome)
   Genes: (EHHADH and ACOX1) or (ECH1 and ACOX1)
   Evidence: PMID 8295400, 14708889, 1444166 Closed in the default model.

381. Formation of 3-Hydroxy-Sebacic Acid
   H2O + 3-Hydroxy-Sebacoyl Coenzyme A -> CoA + H+ + 3-Hydroxy-Sebacic Acid  (peroxisome)
   Evidence: PMID 8295400, 14708889, 1444166 Closed in the default model.

382. Production of Dodecanedioyl Carnitine
   L-carnitine + Dodecanedioyl Coenzyme A <-> CoA + Dodecanedioyl Carnitine  (peroxisome)
   Genes: CROT
   Evidence: PMID 15060085, 18264800, 20560540

383. Fatty Acid Beta Oxidation (C17->C15), Mitochondrial
   CoA + FAD + H2O + heptadecanoyl-CoA + NAD+ -> acetyl-CoA + FADH2 + H+ + NADH + pentadecanoyl-CoA  (mitochondria)
   Genes: ACADVL and HADHA and HADHB
   Evidence: PMID 18391478

384. Beta Oxidation of Long Chain Fatty Acid (Odd Chain), EC 1.3.99.3
   6 CoA + 6 FAD + 6 H2O + 6 NAD+ + pentadecanoyl-CoA -> 6 acetyl-CoA + 6 FADH2 + 6 H+ + 6 NADH + propanoyl-CoA  (mitochondria)
   Genes: ACADM or ACADS
   Evidence: PMID 2565344

385. Fatty Acid Beta Oxidation (C15->C13), Mitochondrial
   CoA + FAD + H2O + NAD+ + pentadecanoyl-CoA -> acetyl-CoA + FADH2 + H+ + NADH + Tridecanoyl Coenzyme A  (mitochondria)
   Genes: ACADVL and HADHA and HADHB
   Evidence: PMID 18391478

386. Fatty Acid Beta Oxidation (C13->C11), Mitochondrial
   CoA + FAD + H2O + NAD+ + Tridecanoyl Coenzyme A -> acetyl-CoA + FADH2 + H+ + NADH + Undecanoyl Coenzyme A  (mitochondria)
   Genes: ACADVL and HADHA and HADHB
   Evidence: PMID 18391478

387. Fatty Acid Beta Oxidation (C11->C9), Mitochondrial
   CoA + FAD + H2O + NAD+ + Undecanoyl Coenzyme A -> acetyl-CoA + FADH2 + H+ + NADH + Nonanoyl Coenzyme A  (mitochondria)
   Genes: ACADM and ECHS1 and HADH and ACAA2
   Evidence: PMID 18391478

388. Fatty Acid Beta Oxidation (C9->C7), Mitochondrial
   CoA + FAD + H2O + NAD+ + Nonanoyl Coenzyme A -> acetyl-CoA + FADH2 + H+ + NADH + Heptanoyl Coenzyme A  (mitochondria)
   Genes: ACADM and ECHS1 and HADH and ACAA2
   Evidence: PMID 18391478

389. Fatty Acid Beta Oxidation (C7->C5), Mitochondrial
   CoA + FAD + H2O + NAD+ + Heptanoyl Coenzyme A -> acetyl-CoA + FADH2 + H+ + NADH + Pentanoyl Coenzyme A  (mitochondria)
   Genes: ACADM and ECHS1 and HADH and ACAA2
   Evidence: PMID 18391478

390. Fatty Acid Beta Oxidation (C5->C3), Mitochondrial
   CoA + FAD + H2O + NAD+ + Pentanoyl Coenzyme A -> acetyl-CoA + FADH2 + H+ + NADH + propanoyl-CoA  (mitochondria)
   Genes: ACADS and ECHS1 and HADH and ACAA2
   Evidence: PMID 10200137

391. Fatty Acid Beta Oxidation (C18:2->C16:2), Mitochondrial
   CoA + FAD + H2O + linoleoyl-CoA + NAD+ -> acetyl-CoA + FADH2 + H+ + NADH + 7,10-Hexadecadienoyl Coenzyme A  (mitochondria)
   Genes: ACADVL and HADHA and HADHB

392. Fatty Acid Beta Oxidation (C16:2->C14:2), Mitochondrial
   CoA + FAD + H2O + NAD+ + 7,10-Hexadecadienoyl Coenzyme A -> acetyl-CoA + FADH2 + H+ + NADH + 5,8-Tetradecadienoyl Coenzyme A  (mitochondria)
   Genes: ACADVL and HADHA and HADHB
   Evidence: PMID 20195903, 20490924, 17143551

393. Fatty Acid Beta Oxidation (C18:2->C18:2Oh), Mitochondrial
   FAD + H2O + linoleoyl-CoA -> FADH2 + 3-Hydroxyoctadecadienoyl Coenzyme A  (mitochondria)
   Genes: ACADVL and HADHA
   Evidence: PMID 9510849

394. Transport of 3-Hydroxyoctadecadienoyl Coenzyme A from Mitochondria into Cytosol
   3-Hydroxyoctadecadienoyl Coenzyme A [mitochondria] <-> 3-Hydroxyoctadecadienoyl Coenzyme A [cytosol]
   Genes: DBI
   Evidence: PMID 20511713, 11859412, 16908521, 8001684

395. Fatty Acid Beta Oxidation (C22:5->C22:6), Mitochondrial
   (4Z,7Z,10Z,13Z,16Z)-docosapentaenoyl-CoA + FAD -> FADH2 + 2,4,7,10,13,16-Docosahexenoyl Coenzyme A  (mitochondria)
   Genes: ACADVL
   Evidence: PMID 17374501

396. Fatty Acid Beta Oxidation (C22:6->C22:5), Mitochondrial
   H+ + NADPH + 2,4,7,10,13,16-Docosahexenoyl Coenzyme A -> NADP+ + 3,7,10,13,16-Docosapentenoyl Coenzyme A  (mitochondria)
   Genes: DECR1
   Evidence: PMID 7818482

397. Isomerization (C22:5), Mitochondrial
   3,7,10,13,16-Docosapentenoyl Coenzyme A -> 2,7,10,13,16-Docosapentenoyl Coenzyme A  (mitochondria)
   Genes: ECI1
   Evidence: PMID 15351645

398. Fatty Acid Beta Oxidation (C22:5->C20:4), Mitochondrial
   CoA + H2O + NAD+ + 2,7,10,13,16-Docosapentenoyl Coenzyme A -> acetyl-CoA + H+ + NADH + 5,8,11,14-Eicosatetraenoyl Coenzyme A  (mitochondria)
   Genes: HADHA and HADHB
   Evidence: PMID 20195903, 20490924, 17143551

399. Fatty Acid Beta Oxidation (C20:4->C18:4), Mitochondrial
   CoA + FAD + H2O + NAD+ + 5,8,11,14-Eicosatetraenoyl Coenzyme A -> acetyl-CoA + FADH2 + H+ + NADH + 3,6,9,12-Octadecatetraenoyl Coenzyme A  (mitochondria)
   Genes: ACADVL and HADHA and HADHB
   Evidence: PMID 20195903, 20490924, 17143551

400. Isomerization of (C18:4), Mitochondrial
   3,6,9,12-Octadecatetraenoyl Coenzyme A -> 2,6,9,12-Octadecatetraenoyl Coenzyme A  (mitochondria)
   Genes: ECI1
   Evidence: PMID 15351645

401. Fatty Acid Beta Oxidation (C18:4->C16:3), Mitochondrial
   CoA + H2O + NAD+ + 2,6,9,12-Octadecatetraenoyl Coenzyme A -> acetyl-CoA + H+ + NADH + 4,7,10-Hexadecatrienoyl Coenzyme A  (mitochondria)
   Genes: HADHA and HADHB
   Evidence: PMID 20195903, 20490924, 17143551

402. Fatty Acid Beta Oxidation (C22:6->C22:7), Mitochondrial
   (4Z,7Z,10Z,13Z,16Z,19Z)-docosahexaenoyl-CoA + FAD -> FADH2 + 2,4,7,10,13,16,19-Docosaheptenoyl Coenzyme A  (mitochondria)
   Genes: ACADVL
   Evidence: PMID 17374501

403. Fatty Acid Beta Oxidation (C22:7->C22:6), Mitochondrial
   H+ + NADPH + 2,4,7,10,13,16,19-Docosaheptenoyl Coenzyme A -> NADP+ + 3,7,10,13,16,19-Docosahexenoyl Coenzyme A  (mitochondria)
   Genes: DECR1
   Evidence: PMID 7818482

404. Isomerization (C22:6), Mitochondrial
   3,7,10,13,16,19-Docosahexenoyl Coenzyme A -> 2,7,10,13,16,19-Docosahexenoyl Coenzyme A  (mitochondria)
   Genes: ECI1
   Evidence: PMID 15351645

405. Fatty Acid Beta Oxidation (C22:6->C20:5), Mitochondrial
   CoA + H2O + NAD+ + 2,7,10,13,16,19-Docosahexenoyl Coenzyme A -> acetyl-CoA + H+ + NADH + 5,8,11,14,17-Eicosapentenoyl Coenzyme A  (mitochondria)
   Genes: ACADVL and HADHA and HADHB
   Evidence: PMID 20195903, 20490924, 17143551

406. Fatty Acid Beta Oxidation (C20:5->C18:5), Mitochondrial
   CoA + FAD + H2O + NAD+ + 5,8,11,14,17-Eicosapentenoyl Coenzyme A -> acetyl-CoA + FADH2 + H+ + NADH + 3,6,9,12,15-Octadecapentenoyl Coenzyme A  (mitochondria)
   Genes: ACADVL and HADHA and HADHB
   Evidence: PMID 20195903, 20490924, 17143551

407. Isomerization (C18:5), Mitochondrial
   3,6,9,12,15-Octadecapentenoyl Coenzyme A -> 2,6,9,12,15-Octadecapentenoyl Coenzyme A  (mitochondria)
   Genes: ECI1
   Evidence: PMID 15351645

408. Fatty Acid Beta Oxidation (C18:5->C16:4), Mitochondrial
   CoA + H2O + NAD+ + 2,6,9,12,15-Octadecapentenoyl Coenzyme A -> acetyl-CoA + H+ + NADH + 4,7,10,13-Hexadecatetraenoyl Coenzyme A  (mitochondria)
   Genes: ACADVL and HADHA and HADHB
   Evidence: PMID 20195903, 20490924, 17143551

409. Hydrolysis of 5, 8, 11, 14, 17-Eicosapentenoylcoa to 5, 8, 11, 14, 17-Eicosapentenoic Acid, EC 3.1.2.2
   H2O + 5,8,11,14,17-Eicosapentenoyl Coenzyme A -> CoA + H+ + 5,8,11,14,17-Eicosapentenoic Acid  (mitochondria)
   Genes: ACOT7 or ACOT8 or ACOT13 or ACOT2
   Evidence: PMID 11755680

410. Fatty Acid Beta Oxidation (C24:1->C22:1), Peroxisomal
   (15Z)-tetracosenoyl-CoA + CoA + H2O + NAD+ + O2 -> acetyl-CoA + H+ + H2O2 + NADH + 13-Docosenoyl Coenzyme A  (peroxisome)
   Genes: ACAA1 and EHHADH and HSD17B4 and ACOX1
   Evidence: PMID 20626744

411. Fatty Acid Beta Oxidation (C22:1->C20:1), Peroxisomal
   CoA + H2O + NAD+ + O2 + 13-Docosenoyl Coenzyme A -> acetyl-CoA + H+ + H2O2 + NADH + 11-Eicosenoyl Coenzyme A  (peroxisome)
   Genes: ACAA1 and EHHADH and HSD17B4 and ACOX1
   Evidence: PMID 20626744

412. Fatty Acid Beta Xoidation (C20:1->C18:1), Peroxisomal
   CoA + H2O + NAD+ + O2 + 11-Eicosenoyl Coenzyme A -> acetyl-CoA + H+ + H2O2 + NADH + 9-Octadecenoyl Coenzyme A  (peroxisome)
   Genes: ACAA1 and EHHADH and HSD17B4 and ACOX1
   Evidence: PMID 20626744, 3821403

413. Fatty Acid Beta Xoidation (C18:1->C16:1), Peroxisomal
   CoA + H2O + NAD+ + O2 + 9-Octadecenoyl Coenzyme A -> acetyl-CoA + H+ + H2O2 + NADH + 7-Hexadecenoyl Coenzyme A  (peroxisome)
   Genes: ACAA1 and EHHADH and HSD17B4 and ACOX1
   Evidence: PMID 10709653, 11296696, 11330072, 16766224, 3821403

414. Fatty Acid Beta Xoidation (C16:1->C14:1), Peroxisomal
   CoA + H2O + NAD+ + O2 + 7-Hexadecenoyl Coenzyme A -> acetyl-CoA + H+ + H2O2 + NADH + 5-Tetradecenoyl Coenzyme A  (peroxisome)
   Genes: ACAA1 and EHHADH and HSD17B4 and ACOX1
   Evidence: PMID 10709653, 11296696, 11330072, 16766224

415. Fatty Acid Beta Xoidation (C14:1->C12:1), Peroxisomal
   CoA + H2O + NAD+ + O2 + 5-Tetradecenoyl Coenzyme A -> (3Z)-dodecenoyl-CoA + acetyl-CoA + H+ + H2O2 + NADH  (peroxisome)
   Genes: ACAA1 and EHHADH and HSD17B4 and ACOX1
   Evidence: PMID 10709653, 11296696, 11330072, 16766224

416. Fatty Acid Beta Oxidation (C5->C5Oh), Mitochondrial
   3-methylcrotonyl-CoA + H2O -> 3-Hydroxyisovaleryl Coenzyme A  (mitochondria)
   Evidence: PMID 8582058

417. Transport of 3-Hydroxyisovalerylcoa from Mitochondria into the Cytosol
   3-Hydroxyisovaleryl Coenzyme A [mitochondria] <-> 3-Hydroxyisovaleryl Coenzyme A [cytosol]
   Genes: DBI
   Evidence: PMID 20511713, 11859412, 16908521, 8001684

418. Fatty Acid Beta Oxidation Trans (C18:2->C16:2), Mitochondrial
   (6Z,9Z)-octadecadienoyl-CoA + CoA + FAD + H2O + NAD+ -> acetyl-CoA + FADH2 + H+ + NADH + Trans7,10-Hexadecadienoyl Coenzyme A  (mitochondria)
   Genes: ACADVL and HADHA and HADHB
   Evidence: PMID 20195903, 20490924, 17143551

419. Fatty Acid Beta Oxidation (C16:2->C16:2Oh), Mitochondrial
   FAD + H2O + Trans7,10-Hexadecadienoyl Coenzyme A -> FADH2 + 3-Hydroxy Trans7,10-Hexadecadienoyl Coenzyme A  (mitochondria)
   Genes: ACADVL and HADHA
   Evidence: PMID 21281499

420. Transport of 3-Hydroxy Trans7, 10-Hexadecadienoylcoa from Mitochondria into Cytosol
   3-Hydroxy Trans7,10-Hexadecadienoyl Coenzyme A [mitochondria] <-> 3-Hydroxy Trans7,10-Hexadecadienoyl Coenzyme A [cytosol]
   Genes: DBI
   Evidence: PMID 20511713, 11859412, 16908521, 8001684

421. Fatty Acid Beta Oxidation Trans (C16:2->C14:2), Mitochondrial
   CoA + FAD + H2O + NAD+ + Trans7,10-Hexadecadienoyl Coenzyme A -> acetyl-CoA + FADH2 + H+ + NADH + Trans5,8Tetradecadienoyl Coenzyme A  (mitochondria)
   Genes: ACADVL and HADHA and HADHB
   Evidence: PMID 20195903, 20490924, 17143551

422. Fatty Acid Beta Oxidation (C14:2->C14:2Oh), Mitochondrial
   FAD + H2O + Trans5,8Tetradecadienoyl Coenzyme A -> FADH2 + 3-Hydroxy Trans5,8Tetradecadienoyl Coenzyme A  (mitochondria)
   Genes: ACADVL and HADHA
   Evidence: PMID 21281499

423. Transport of 3-Hydroxytetradeca Dienoyl Coenzyme A from Mitochondria into Cytosol
   3-Hydroxy Trans5,8Tetradecadienoyl Coenzyme A [mitochondria] <-> 3-Hydroxy Trans5,8Tetradecadienoyl Coenzyme A [cytosol]
   Genes: DBI
   Evidence: PMID 20511713, 11859412, 16908521, 8001684

424. Fatty Acid Beta Oxidation Trans (C14:2->C12:2), Mitochondrial
   CoA + FAD + H2O + NAD+ + Trans5,8Tetradecadienoyl Coenzyme A -> acetyl-CoA + FADH2 + H+ + NADH + Trans3,6Dodecadienoyl Coenzyme A  (mitochondria)
   Genes: ACADVL and HADHA and HADHB
   Evidence: PMID 20195903, 20490924, 17143551

425. Isomerization Trans (C12:2), Mitochondrial
   Trans3,6Dodecadienoyl Coenzyme A -> Trans2,6Dodecadienoyl Coenzyme A  (mitochondria)
   Genes: ECI1
   Evidence: PMID 15351645

426. Fatty Acid Beta Oxidation Trans (C12:2->C10:1), Mitochondrial
   CoA + H2O + NAD+ + Trans2,6Dodecadienoyl Coenzyme A -> acetyl-CoA + H+ + NADH + Trans4Decenoyl Coenzyme A  (mitochondria)
   Genes: ECHS1 and HADH and ACAA2
   Evidence: PMID 20195903, 20490924, 17143551

427. Fatty Acid Beta Oxidation Trans (C10:1->C10:2), Mitochondrial
   FAD + Trans4Decenoyl Coenzyme A -> FADH2 + Cis2Trans4Decadienoyl Coenzyme A  (mitochondria)
   Genes: ACADM
   Evidence: PMID 15337167

428. Fatty Acid Beta Oxidation Trans (C10:2->C10:1), Mitochondrial
   H+ + NADPH + Cis2Trans4Decadienoyl Coenzyme A -> NADP+ + trans-3-decenoyl-CoA  (mitochondria)
   Genes: DECR1
   Evidence: PMID 7818482

429. Hydrolysis of Trans7, 10-Hexadecadienoylcoa to 7Z, 10Z-Hexadecadienoic Acid, EC 3.1.2.2
   H2O + Trans7,10-Hexadecadienoyl Coenzyme A -> CoA + H+ + 7Z,10Z-Hexadecadienoic Acid  (mitochondria)
   Genes: ACOT7 or ACOT8 or ACOT13 or ACOT2
   Evidence: PMID 11755680

430. Transport of Glutaryl Coenzyme A from Mitochondria into Cytosol
   glutaryl-CoA [mitochondria] <-> glutaryl-CoA [cytosol]
   Genes: DBI
   Evidence: PMID 20511713, 11859412, 16908521, 8001684

431. Transport of Isovaleryl Coenzyme A from Mitochondria into Cytosol
   isovaleryl-CoA [mitochondria] -> isovaleryl-CoA [cytosol]
   Genes: DBI
   Evidence: PMID 20511713, 11859412, 16908521, 8001684

432. Uptake of Vaccenic Acid
   ATP [cytosol] + cis-vaccenic acid [extracellular] + CoA [cytosol] -> AMP [cytosol] + PPi [cytosol] + 11-Octadecenoyl Coenzyme A [cytosol]
   Genes: SLC27A5 or SLC27A6 or SLC27A1 or SLC27A2 or SLC27A3 or SLC27A4
   Evidence: PMID 16868315, 17901542, 16357361, 17495600 Closed in the default model.

433. Transport of 3-Hydroxy-Octadecenoyl Carnitine into Extra Cellular Space
   3-Hydroxy-Octadecenoyl Carnitine [cytosol] -> 3-Hydroxy-Octadecenoyl Carnitine [extracellular]
   Evidence: PMID 19720082 Closed in the default model.

434. Activation of Succinate
   ATP + CoA + succinate -> AMP + PPi + succinyl-CoA  (cytosol)
   Evidence: PMID 16103133 Closed in the default model.

435. Transport of Myristoyl Carnitine into Extra Cellular Space
   tetradecenoylcarnitine(5) [cytosol] -> tetradecenoylcarnitine(5) [extracellular]
   Evidence: PMID 19720082 Closed in the default model.

436. Transport of Tetradecenoyl Carnitine into Extra Cellular Space
   Tetradecenoyl Carnitine [cytosol] -> Tetradecenoyl Carnitine [extracellular]
   Evidence: PMID 19720082 Closed in the default model.

437. Acylcoa Hydrolase, Cis, Cis-11, 14-Eicosadienoyl Coenzyme A, EC 3.1.2.2
   (11Z,14Z)-eicosadienoyl-CoA + H2O -> CoA + H+ + Cis,Cis-11,14-Eicosadienoic Acid  (cytosol)

438. Acylcoa Hydrolase, Cytosolic, EC 3.1.2.2
   H2O + hexanoyl-CoA -> CoA + H+ + Hexanoate (N-C6:0)  (cytosol) Closed in the default model.

439. Hydrolysis of Tetradecadienoyl Coenzyme A to Cis-5, 8-Tetradecadienoic Acid, EC 3.1.2.2
   H2O + Tetradecadienoyl Coenzyme A -> CoA + H+ + Cia-5,8, Tetradecadienoic Acid  (cytosol) Closed in the default model.

440. Hydrolysis of Fatty Acyl Coenzyme A (14:1)
   H2O + Tetradecenoyl Coenzyme A (N-C14:1) -> (9E)-tetradecenoic acid + CoA + H+  (cytosol)
   Genes: ACOT1 Closed in the default model.

441. Formation of Hexanoic Acid
   H2O + hexanoyl-CoA -> CoA + H+ + hexanoic acid  (cytosol)
   Evidence: PMID 8371066 Closed in the default model.

442. Formation of 5-Hydroxy-Hexanoate
   H+ + hexanoic acid + NADPH + O2 -> H2O + NADP+ + 5-Hydroxyhexanoic Acid  (cytosol)
   Evidence: PMID 8371066 Closed in the default model.

443. Formation of 7-Hydroxy-Octanoate
   H+ + NADPH + O2 + octanoic acid -> H2O + NADP+ + 7-Hydroxy-Octanoate  (cytosol)
   Evidence: PMID 8799296, 2094705 Closed in the default model.

444. Formation of Ethylmalonyl Coa
   butyryl-CoA + CO2 -> H+ + Ethylmalonyl Coenzyme A  (cytosol)
   Evidence: PMID 500826, 8283379, 22133302, 8725270 Closed in the default model.

445. Formation of Ethylmalonic Acid
   H2O + Ethylmalonyl Coenzyme A -> CoA + H+ + Ethylmalonic Acid  (cytosol)
   Evidence: PMID 500826, 8283379, 22133302, 8725270 Closed in the default model.

446. Formation of Methyl-Succinyl Coa, EC 1.1.1.27
   Ethylmalonyl Coenzyme A -> Methyl-Succinyl Coenzyme A  (cytosol)
   Evidence: PMID 8799296, 2094705 Closed in the default model.

447. Formation of Methyl-Succinate
   H2O + Methyl-Succinyl Coenzyme A -> CoA + H+ + Methyl-Succinate  (cytosol)
   Evidence: PMID 8799296, 2094705 Closed in the default model.

448. Dehydrogenation of Heptadecanoyl Coa, EC 1.3.8.8
   FAD + heptadecanoyl-CoA -> FADH2 + Trans-Delta-2-Heptadecanoyl Coenzyme A  (mitochondria)
   Genes: ACADL

449. Hydrolysis of Heptadecenoyl Coa, EC 3.1.2.2
   H2O + Trans-Delta-2-Heptadecanoyl Coenzyme A -> CoA + H+ + Trans-Delta-2-Heptadecanoic Acid  (mitochondria)
   Genes: ACOT7 or ACOT8 or ACOT13 or ACOT2
   Evidence: PMID 11755680

450. Hydrolysis of Trans, Cis, Cis-2, 11, 14-Eicosatrienoyl Coenzyme A to Trans, Cis, Cis-2, 11, 14-Eicosatrienoic Acid, EC 3.1.2.2
   H2O + trans,cis,cis-2,11,14-eicosatrienoyl-CoA -> CoA + H+ + Trans,Cis,Cis-2,11,14-Eicosatrienoic Acid  (cytosol)
   Genes: ACOT7 or ACOT13 or ACOT11 or ACOT1
   Evidence: PMID 11755680 Closed in the default model.

451. Electron Transfer Flavoprotein
   FADH2 + Electron Transfer Flavoprotein Oxidized -> FAD + Electron Transfer Flavoprotein Reduced  (mitochondria)
   Genes: ETFB and ETFA
   Evidence: PMID 3170610, 7601336

452. Electron Transfer Flavoprotein-Ubiquinone Oxidoreductase, EC 1.5.5.1
   ubiquinone + Electron Transfer Flavoprotein Reduced -> ubiquinol + Electron Transfer Flavoprotein Oxidized  (mitochondria)
   Genes: ETFDH
   Evidence: PMID 10444348, 12049629

453. Peroxisomal Acyl Coenzyme A Thioesterase
   H2O + phytanoyl-CoA -> CoA + H+ + Phytanate  (peroxisome)
   Genes: ACOT2
   Evidence: PMID 10944470

454. Fatty Acid Activation (C16Br), Peroxisomal
   ATP + CoA + Phytanate -> AMP + phytanoyl-CoA + PPi  (peroxisome)
   Genes: SLC27A2
   Evidence: PMID 11591435

Boundary reactions, extracellular, both ways: Cis,Cis-11,14-Eicosadienoic Acid.